modelFixedFinal (cristalzucsd/RhodopseudomonasPalustris): tRNA charging
Organism: an organism or community that the file does not name
20 reactions and 20 genes.
The model file names no subsystems; reactions are grouped by the subsystem or pathway that their identifiers have in BiGG, VMH, KEGG or MetaCyc, so a group may be only a fragment of its pathway.

1. Glutaminyl-tRNA synthetase (GLNTRS), EC 6.1.1.18
   L-Glutamine + ATP + TRNA(Gln) → AMP + Diphosphate + L-Glutaminyl-tRNA(Gln)  (unknownCompartment4)
   Genes: RPE_RS12885

2. Tyrosyl-tRNA synthetase (TYRTRS), EC 6.1.1.1
   L-Tyrosine + ATP + TRNA(Tyr) → AMP + Diphosphate + L-Tyrosyl-tRNA(Tyr)  (unknownCompartment4)
   Genes: RPE_RS14930

3. Methionyl-tRNA synthetase (METTRS), EC 6.1.1.10
   ATP + L-Methionine + TRNA(Met) → AMP + Diphosphate + L-Methionyl-tRNA (Met)  (unknownCompartment4)
   Genes: RPE_RS14405

4. Methionyl-tRNA formyltransferase (FMETTRS), EC 2.1.2.9
   10-Formyltetrahydrofolate + L-Methionyl-tRNA (Met) → 5,6,7,8-Tetrahydrofolate + H+ + N-Formylmethionyl-tRNA  (unknownCompartment4)
   Genes: RPE_RS03275

5. Seryl-tRNA synthetase (SERTRS), EC 6.1.1.11
   L-Serine + ATP + TRNA(Ser) → AMP + Diphosphate + L-Seryl-tRNA(Ser)  (unknownCompartment4)
   Genes: RPE_RS13545

6. Glycyl-tRNA synthetase (GLYTRS), EC 6.1.1.14
   ATP + Glycine + TRNA(Gly) → AMP + Diphosphate + Glycyl-tRNA(Gly)  (unknownCompartment4)
   Genes: RPE_RS22040 and RPE_RS22030

7. Prolyl-tRNA synthetase (PROTRS), EC 6.1.1.15
   L-Proline + ATP + TRNA(Pro) → AMP + Diphosphate + L-Prolyl-tRNA(Pro)  (unknownCompartment4)
   Genes: RPE_RS12760

8. Cysteinyl-tRNA synthetase (CYSTRS), EC 6.1.1.15, 6.1.1.16
   L-Cysteine + ATP + TRNA(Cys) → AMP + Diphosphate + L-Cysteinyl-tRNA(Cys)  (unknownCompartment4)
   Genes: RPE_RS12760

9. Arginyl-tRNA synthetase (ARGTRS), EC 6.1.1.19
   ATP + L-Arginine + TRNA(Arg) → AMP + Diphosphate + L-Arginyl-tRNA(Arg)  (unknownCompartment4)
   Genes: RPE_RS13500

10. Tryptophanyl-tRNA synthetase (TRPTRS), EC 6.1.1.2
   ATP + L-Tryptophan + TRNA(Trp) → AMP + Diphosphate + L-Tryptophanyl-tRNA(Trp)  (unknownCompartment4)
   Genes: RPE_RS01090

11. Phenylalanyl-tRNA synthetase (PHETRS), EC 6.1.1.20
   ATP + L-Phenylalanine + TRNA(Phe) → AMP + Diphosphate + L-Phenylalanyl-tRNA(Phe)  (unknownCompartment4)
   Genes: RPE_RS02485 and RPE_RS02470

12. Histidyl-tRNA synthetase (HISTRS), EC 6.1.1.21
   L-Histidine + ATP + TRNA(His) → AMP + Diphosphate + L-Histidyl-tRNA(His)  (unknownCompartment4)
   Genes: RPE_RS04605

13. Aspartyl-tRNA synthetase (ASPTRS), EC 6.1.1.12, 6.1.1.23
   L-Aspartate + ATP + TRNA(Asp) → AMP + Diphosphate + L-Aspartyl-tRNA(Asp)  (unknownCompartment4)
   Genes: RPE_RS16430

14. Threonyl-tRNA synthetase (THRTRS), EC 6.1.1.3
   L-Threonine + ATP + TRNA(Thr) → AMP + Diphosphate + L-Threonyl-tRNA(Thr)  (unknownCompartment4)
   Genes: RPE_RS11730

15. Leucyl-tRNA synthetase (LEUTRS), EC 6.1.1.4
   L-Leucine + ATP + TRNA(Leu) → AMP + Diphosphate + L-Leucyl-tRNA(Leu)  (unknownCompartment4)
   Genes: RPE_RS01955

16. Isoleucyl-tRNA synthetase (ILETRS), EC 6.1.1.5
   ATP + L-Isoleucine + TRNA(Ile) → AMP + Diphosphate + L-Isoleucyl-tRNA(Ile)  (unknownCompartment4)
   Genes: RPE_RS07120

17. Lysyl-tRNA synthetase (LYSTRS), EC 6.1.1.6
   L-Lysine + ATP + TRNA(Lys) → AMP + Diphosphate + L-Lysine-tRNA (Lys)  (unknownCompartment4)
   Genes: RPE_RS03685

18. Alanyl-tRNA synthetase (ALATRS), EC 6.1.1.7
   L-Alanine + ATP + TRNA(Ala) → AMP + Diphosphate + L-Alanyl-tRNA(Ala)  (unknownCompartment4)
   Genes: RPE_RS08035

19. Valyl-tRNA synthetase (VALTRS), EC 6.1.1.9
   ATP + L-Valine + TRNA(Val) → AMP + Diphosphate + L-Valyl-tRNA(Val)  (unknownCompartment4)
   Genes: RPE_RS13810

20. Asparaginyl-tRNA synthase (ASNTRS), EC 6.1.1.22
   ATP + L-Asparagine + trnaasn_c ⇌ AMP + Diphosphate + L-Asparaginyl-tRNA(Asn)  (unknownCompartment4)

Genes: RPE_RS12885, RPE_RS14930, RPE_RS14405, RPE_RS13545, RPE_RS22040, RPE_RS22030, RPE_RS12760, RPE_RS13500, RPE_RS01090, RPE_RS02485, RPE_RS02470, RPE_RS04605, RPE_RS16430, RPE_RS11730, RPE_RS01955, RPE_RS07120, RPE_RS03685, RPE_RS08035, RPE_RS13810, RPE_RS03275